Pyrimidine metabolism in Streptococcus gordonii str. Challis substr. CH1
Subsystem of KBase model GCF_000017005.1, a genome-scale metabolic model of Streptococcus gordonii str. Challis substr. CH1. It holds 51 reactions and 37 genes.
The model file names no subsystems; reactions are grouped by the subsystem or pathway that their identifiers have in BiGG, VMH, KEGG or MetaCyc, so a group may be only a fragment of its pathway.

- ATP + CMP + H+ <-> ADP + CDP in the cytosol. ATP:CMP phosphotransferase (EC 2.7.4.14, 2.7.4.25), encoded by SGO_RS05060.
- CDP + trdrd -> H2O + dCDP + trdox in the cytosol. 2'-Deoxycytidine diphosphate:oxidized-thioredoxin 2'-oxidoreductase (EC 1.17.4.1), encoded by SGO_RS00490 and SGO_RS07635 and SGO_RS07640 and SGO_RS07310.
- ATP + H+ + dCMP <-> ADP + dCDP in the cytosol. ATP:dCMP phosphotransferase (EC 2.7.4.14, 2.7.4.25), encoded by SGO_RS05060.
- dCTP + Cytidine <-> CMP + H+ + dCDP in the cytosol. dCTP:cytidine 5'-phosphotransferase (EC 2.7.1.48), encoded by SGO_RS04655.
- Uridine + dCTP <-> H+ + UMP + dCDP in the cytosol. dCTP:uridine 5'-phosphotransferase (EC 2.7.1.48), encoded by SGO_RS04655.
- dATP + Uridine <-> H+ + UMP + dADP in the cytosol. dATP:uridine 5'-phosphotransferase (EC 2.7.1.48), encoded by SGO_RS04655.
- Uridine + TTP <-> H+ + UMP + dTDP in the cytosol. dTTP:uridine 5'-phosphotransferase (EC 2.7.1.48), encoded by SGO_RS04655.
- H2O + UMP -> Phosphate + Uridine in the cytosol. Uridine 5'-monophosphate phosphohydrolase (EC 3.1.3.5), encoded by SGO_RS06125.
- UTP + Uridine <-> UDP + H+ + UMP in the cytosol. UTP:uridine 5'-phosphotransferase (EC 2.7.1.48), encoded by SGO_RS04655.
- dGTP + Uridine <-> H+ + UMP + dGDP in the cytosol. dGTP:uridine 5'-phosphotransferase (EC 2.7.1.48), encoded by SGO_RS04655.
- GTP + Uridine <-> GDP + H+ + UMP in the cytosol. GTP:uridine 5'-phosphotransferase (EC 2.7.1.48), encoded by SGO_RS04655.
- ATP + Uridine <-> ADP + H+ + UMP in the cytosol. ATP:uridine 5'-phosphotransferase (EC 2.7.1.48), encoded by SGO_RS04655.
- Uridine + dUTP <-> H+ + UMP + dUDP in the cytosol. dUTP:uridine 5'-phosphotransferase (EC 2.7.1.48), encoded by SGO_RS04655.
- ITP + Uridine <-> H+ + IDP + UMP in the cytosol. ITP:uridine 5'-phosphotransferase (EC 2.7.1.48), encoded by SGO_RS04655.
- ITP + Cytidine <-> CMP + H+ + IDP in the cytosol. ITP:cytidine 5'-phosphotransferase (EC 2.7.1.48), encoded by SGO_RS05060.
- ATP + H+ + UMP -> ADP + UDP in the cytosol. ATP:UMP phosphotransferase (EC 2.7.4.14, 2.7.4.22, 2.7.4.4), no gene assigned.
- dUTP + Cytidine <-> CMP + H+ + dUDP in the cytosol. dUTP:cytidine 5'-phosphotransferase (EC 2.7.1.48), encoded by SGO_RS04655.
- dGTP + Cytidine <-> CMP + H+ + dGDP in the cytosol. dGTP:cytidine 5'-phosphotransferase (EC 2.7.1.48), encoded by SGO_RS04655.
- Phosphate + Uridine <-> Uracil + Ribose 1-phosphate in the cytosol. Uridine:phosphate alpha-D-ribosyltransferase (EC 2.4.2.2, 2.4.2.3), encoded by SGO_RS05300 or (SGO_RS01715 and SGO_RS02410).
- Uracil + ribose-5-phosphate -> H2O + Pseudouridine 5'-phosphate in the cytosol. uracil hydro-lyase (adding D-ribose 5-phosphate;pseudouridine-5'-phosphate-forming) (EC 3.2.-.-, 4.2.1.70), encoded by (SGO_RS02030 and SGO_RS05150) or (SGO_RS01590 and SGO_RS08185 and SGO_RS05355 and SGO_RS03290).
- Uracil + PRPP -> PPi + H+ + UMP in the cytosol. UMP:diphosphate phospho-alpha-D-ribosyltransferase (EC 2.4.2.9), encoded by SGO_RS05435 and SGO_RS08000 and SGO_RS05415.
- Phosphate + Deoxyuridine <-> Uracil + deoxyribose-1-phosphate in the cytosol. deoxyuridine:orthophosphate 2-deoxy-D-ribosyltransferase (EC 2.4.2.1, 2.4.2.23, 2.4.2.3), encoded by (SGO_RS06190 and SGO_RS06205) or SGO_RS05300.
- Phosphate + Cytidine <-> Cytosine + Ribose 1-phosphate in the cytosol. Cytidine:orthophosphate alpha-D-ribosyltransferase (EC 2.4.2.2), encoded by SGO_RS05300.
- TTP + Cytidine <-> CMP + H+ + dTDP in the cytosol. dTTP:cytidine 5'-phosphotransferase (EC 2.7.1.48), encoded by SGO_RS04655.
- ATP + H+ + dTMP <-> ADP + dTDP in the cytosol. ATP:dTMP phosphotransferase (EC 2.7.4.12, 2.7.4.13, 2.7.4.9), encoded by SGO_RS07540.
- dATP + Cytidine <-> CMP + H+ + dADP in the cytosol. dATP:cytidine 5'-phosphotransferase (EC 2.7.1.48), encoded by SGO_RS04655.
- NADPH + H+ + trdox <-> NADP + trdrd in the cytosol. NADPH:oxidized-thioredoxin oxidoreductase (EC 1.6.4.5, 1.8.1.9), encoded by SGO_RS06300 and SGO_RS02860.
- CTP + trdrd -> H2O + dCTP + trdox in the cytosol. 2'-Deoxyuridine 5'-triphosphate:oxydized-thioredoxin 2'-oxidoreductase (EC 1.17.4.2), encoded by SGO_RS09940.
- UTP + trdrd -> H2O + dUTP + trdox in the cytosol. 2'-Deoxyuridine 5'-triphosphate:oxydized-thioredoxin 2'-oxidoreductase (EC 1.17.4.2), encoded by SGO_RS09940.
- H2O + dUTP -> PPi + 2 H+ + dUMP in the cytosol. dUTP nucleotidohydrolase (EC 3.6.1.19, 3.6.1.23), encoded by SGO_RS00835.
- ATP + Deoxyuridine <-> ADP + H+ + dUMP in the cytosol. ATP:deoxyuridine 5'-phosphotransferase (EC 2.7.1.21), encoded by SGO_RS05685.
- H2O + dUMP -> Phosphate + Deoxyuridine in the cytosol. 2'-Deoxyuridine 5'-monophosphate phosphohydrolase (EC 3.1.3.5), encoded by SGO_RS06125.
- 5-10-Methylenetetrahydrofolate + dUMP -> dTMP + Dihydrofolate in the cytosol. 5,10-Methylenetetrahydrofolate:dUMP C-methyltransferase (EC 2.1.1.45), encoded by SGO_RS05620.
- H2O + dTMP -> Phosphate + Thymidine in the cytosol. Thymidylate 5'-phosphohydrolase (EC 3.1.3.35, 3.1.3.5), encoded by SGO_RS06125.
- ATP + Thymidine <-> ADP + H+ + dTMP in the cytosol. ATP:thymidine 5'-phosphotransferase (EC 2.7.1.21), encoded by SGO_RS05685.
- UDP + trdrd -> H2O + dUDP + trdox in the cytosol. 2'-Deoxyuridine 5'-diphosphate:oxidized-thioredoxin 2'-oxidoreductase (EC 1.17.4.1), encoded by SGO_RS00490 and SGO_RS07635 and SGO_RS07640 and SGO_RS07310.
- H2O + dCMP -> Phosphate + Deoxycytidine in the cytosol. 2'-Deoxycytidine 5'-monophosphate phosphohydrolase (EC 3.1.3.-, 3.1.3.5), encoded by SGO_RS06125.
- H2O + H+ + Deoxycytidine -> NH3 + Deoxyuridine in the cytosol. Deoxycytidine aminohydrolase (EC 3.5.4.14, 3.5.4.5), encoded by SGO_RS05310.
- H2O + H+ + dCMP -> NH3 + dUMP in the cytosol. dCMP aminohydrolase (EC 3.5.4.12), encoded by SGO_RS04810.
- PRPP + Orotate -> PPi + H+ + Orotidylic acid in the cytosol. Orotidine-5'-phosphate:diphosphate phospho-alpha-D-ribosyl-transferase (EC 2.4.2.10), encoded by SGO_RS06155.
- H+ + Orotidylic acid -> CO2 + UMP in the cytosol. orotidine-5'-phosphate carboxy-lyase (UMP-forming) (EC 4.1.1.23), encoded by SGO_RS06160.
- H2O + S-Dihydroorotate <-> H+ + N-Carbamoyl-L-aspartate in the cytosol. (S)-Dihydroorotate amidohydrolase (EC 3.5.2.3), encoded by SGO_RS06130.
- H2O + CMP -> Phosphate + Cytidine in the cytosol. Cytidine-5'-monophosphate phosphohydrolase (EC 3.1.3.5, 3.1.3.91), encoded by SGO_RS06125.
- GTP + Cytidine <-> GDP + CMP + H+ in the cytosol. GTP:cytidine 5'-phosphotransferase (EC 2.7.1.-, 2.7.1.48), encoded by SGO_RS04655.
- ATP + Cytidine <-> ADP + CMP + H+ in the cytosol. ATP:cytidine 5'-phosphotransferase (EC 2.7.1.-, 2.7.1.213, 2.7.1.48), encoded by SGO_RS04655.
- UTP + Cytidine <-> UDP + CMP + H+ in the cytosol. UTP:cytidine 5'-phosphotransferase (EC 2.7.1.48), encoded by SGO_RS04655.
- H2O + H+ + Cytidine -> NH3 + Uridine in the cytosol. Cytidine aminohydrolase (EC 3.5.4.5), encoded by SGO_RS05310.
- H2O + ATP + L-Glutamine + UTP -> ADP + Phosphate + L-Glutamate + CTP + 2 H+ in the cytosol. UTP:L-glutamine amido-ligase (ADP-forming) (EC 6.3.4.2), encoded by SGO_RS08570.
- ATP + NH3 + UTP <-> ADP + Phosphate + CTP + 2 H+ in the cytosol. UTP:ammonia ligase(ADP-forming) (EC 6.3.4.2), encoded by SGO_RS08570.
- H2O + 2 ATP + L-Glutamine + H2CO3 -> 2 ADP + Phosphate + L-Glutamate + 2 H+ + Carbamoylphosphate in the cytosol. hydrogen-carbonate:L-glutamine amido-ligase (ADP-forming, carbamate-phosphorylating) (EC 6.3.5.5), encoded by SGO_RS05425 and SGO_RS05420.
- L-Aspartate + Carbamoylphosphate -> Phosphate + H+ + N-Carbamoyl-L-aspartate in the cytosol. Carbamoyl-phosphate:L-aspartate carbamoyltransferase (EC 2.1.3.2), encoded by SGO_RS05445.